One subsystem of Path2Models BMID000000140867, a genome-scale metabolic model of Gluconobacter oxydans (strain 621H): 18 reactions and 16 genes.
The model assigns no subsystems; reactions are grouped by the KEGG pathway of their KEGG reaction, so a group may be only a fragment of its pathway. Arrows are two-way because the pipeline did not curate directions.

1. Biotinyl-5'-AMP:apo-[carboxylase] ligase (AMP-forming), EC 6.3.4.10, 6.3.4.11, 6.3.4.15, 6.3.4.9
   H(+) + AMP + Holo-[carboxylase] <=> biotinyl-5'-AMP + Apo-[carboxylase]  (intracellular)
   Genes: GOX0082
   KEGG R05145

2. biotin:CoA ligase (AMP-forming), EC 6.2.1.11, 6.3.4.10, 6.3.4.11, 6.3.4.15, 6.3.4.9
   H(+) + ATP + biotin <=> diphosphate(3-) + biotinyl-5'-AMP  (intracellular)
   Genes: GOX0082
   KEGG R01074

3. 6-Carboxyhyxanoate:CoA ligase (AMP-forming), EC 6.2.1.14
   diphosphate(3-) + AMP + pimeloyl-CoA(5-) <=> CoA + pimelate(2-) + ATP  (intracellular)
   Genes: MetaCyc_GHB3_718_MONOMER
   KEGG R03209

4. 7,8-Diaminononanoate:carbon-dioxide cyclo-ligase, EC 6.3.3.3
   3 H(+) + dethiobiotin(1-) + ADP + phosphate <=> 7,8-diaminononanoate cation + CO(2) + ATP  (intracellular)
   Genes: GOX0723 or MetaCyc_GHB3_721_MONOMER
   KEGG R03182

5. 6-Carboxyhexanoyl-CoA:L-alanine C-carboxyhexanoyltransferase (decarboxylating), EC 2.3.1.47
   H(+) + L-alanine zwitterion + pimeloyl-CoA(5-) <=> 8-amino-7-oxononanoic acid zwitterion + CoA + CO(2)  (intracellular)
   Genes: GOX0720 or MetaCyc_GHB3_718_MONOMER
   KEGG R03210

6. S-Adenosyl-L-methionine:8-amino-7-oxononanoate aminotransferase, EC 2.6.1.62
   8-amino-7-oxononanoic acid zwitterion + S-adenosyl-L-methionine <=> 7,8-diaminononanoate cation + S-adenosyl-4-methylthio-2-oxobutanoate  (intracellular)
   Genes: GOX0719 or MetaCyc_GHB3_717_MONOMER
   KEGG R03231

7. RXN-11484.c, EC 2.3.1.47
   8-amino-7-oxononanoic acid zwitterion + CO(2) + holo-[acyl-carrier protein] <=> Pimelyl-[acyl-carrier protein] + L-alanine zwitterion  (intracellular)
   Genes: GOX0720
   KEGG R10124

8. pimelyl-[acyl-carrier protein] methyl ester hydrolase, EC 3.1.1.85
   Pimelyl-[acyl-carrier protein] + methanol <=> Pimelyl-[acyl-carrier protein] methyl ester + H2O  (intracellular)
   Genes: GOX0721
   KEGG R09725

9. pimelyl-[acyl-carrier protein]-methyl-ester:NADP+ oxidoreductase, EC 1.3.1.10
   H(+) + NADPH + Enoylpimeloyl-[acp] methyl ester <=> Pimelyl-[acyl-carrier protein] methyl ester + NADP(+)  (intracellular)
   Genes: GOX1990
   KEGG R10122

10. 3-hydroxyglutaryl-[acp]-methyl-ester:NADP+ oxidoreductase, EC 1.1.1.100
   H(+) + NADPH + 3-Ketoglutaryl-[acp] methyl ester <=> NADP(+) + 3-Hydroxyglutaryl-[acp] methyl ester  (intracellular)
   Genes: GOX1399 or GOX2040
   KEGG R10116

11. 3-hydroxyglutaryl-[acp]-methyl-ester hydro-lyase, EC 4.2.1.59
   H2O + Enoylglutaryl-[acp] methyl ester <=> 3-Hydroxyglutaryl-[acp] methyl ester  (intracellular)
   Genes: GOX1821
   KEGG R10117

12. glutaryl-[acp]-methyl-ester:NADP+ oxidoreductase, EC 1.3.1.10
   H(+) + NADPH + Enoylglutaryl-[acp] methyl ester <=> NADP(+) + Glutaryl-[acp] methyl ester  (intracellular)
   Genes: GOX1990
   KEGG R10118

13. glutaryl-[acp]-methyl-ester:malonyl-[acyl-carrier protein] C-acyltransferase (decarboxylating), EC 2.3.1.179, 2.3.1.41
   CO(2) + holo-[acyl-carrier protein] + 3-Ketopimeloyl-[acp] methyl ester <=> carboxyacetyl-[acyl-carrier protein] + Glutaryl-[acp] methyl ester  (intracellular)
   Genes: GOX1396 or GOX2042
   KEGG R10119

14. S-adenosyl-L-methionine:malonyl-CoA O-methyltransferase, EC 2.1.1.197
   H(+) + S-adenosyl-L-homocysteine + Malonyl-[acp] methyl ester <=> S-adenosyl-L-methionine + carboxyacetyl-[acyl-carrier protein]  (intracellular)
   Genes: GOX0722
   KEGG R09543

15. dethiobiotin:sulfur sulfurtransferase, EC 2.8.1.6
   2 H(+) + dethiobiotin(1-) + 2 S-adenosyl-L-methionine + 2 e(-) + a sulfur acceptor <=> biotin + 2 5'-deoxyadenosine + 2 L-methionine zwitterion  (intracellular)
   Genes: GOX2031
   KEGG R01078

16. malonyl-[acyl-carrier protein]-methyl-ester:malonyl-[acyl-carrier protein] C-acyltransferase, EC 2.3.1.179, 2.3.1.41
   CO(2) + holo-[acyl-carrier protein] + 3-Ketoglutaryl-[acp] methyl ester <=> carboxyacetyl-[acyl-carrier protein] + Malonyl-[acp] methyl ester  (intracellular)
   Genes: GOX1396 or GOX2042
   KEGG R10115

17. 3-hydroxypimeloyl-[acp]-methyl-ester:NADP+ oxidoreductase, EC 1.1.1.100
   H(+) + NADPH + 3-Ketopimeloyl-[acp] methyl ester <=> NADP(+) + 3-Hydroxypimeloyl-[acp] methyl ester  (intracellular)
   Genes: GOX1399 or GOX2040
   KEGG R10120

18. 3-hydroxypimeloyl-[acp]-methyl-ester hydro-lyase, EC 4.2.1.59
   H2O + Enoylpimeloyl-[acp] methyl ester <=> 3-Hydroxypimeloyl-[acp] methyl ester  (intracellular)
   Genes: GOX1821
   KEGG R10121

Genes: GOX0082, GOX2031, GOX0723, MetaCyc_GHB3_721_MONOMER, GOX0719, MetaCyc_GHB3_717_MONOMER, GOX0720, MetaCyc_GHB3_718_MONOMER, GOX0721, GOX0722, GOX1399, GOX2040, GOX1821, GOX1990, GOX1396, GOX2042

Subsystem: Biotin metabolism